1427374.3 (emmamglass/PATHGENN): Streptomycin biosynthesis
Organism: Streptococcus agalactiae CNCTC 10/84
6 reactions and 8 genes.
The model file names no subsystems; reactions are grouped by the subsystem or pathway that their identifiers have in BiGG, VMH, KEGG or MetaCyc, so a group may be only a fragment of its pathway.
Gene identifiers with a prefix, such as sagn:W903_0594, appear to be sequence matches in KEGG and can belong to other species.

1. Hexokinase, EC 2.7.1.1, 2.7.1.2
   ATP + D-Glucose ⇌ ADP + H+ + D-glucose-6-phosphate  (cytosol)
   Genes: sagn:W903_0594 or fmo:C4N19_01680 or myl:C3E77_01360

2. Myo-Inositol-1(Or 4)-Monophosphatase, EC 3.1.3.25
   Inositol 3-phosphate + H2O → Phosphate + L-Inositol  (cytosol)
   Genes: sagn:W903_1066

3. Dttp:Alpha-D-Glucose-1-Phosphate Thymidylyltransferase, EC 2.7.7.24
   Glucose-1-phosphate + TTP ⇌ PPi + dTDPglucose  (cytosol)
   Genes: sag:SAG1200

4. Dtdp-Glucose 4,6-Dehydratase, EC 4.2.1.46
   dTDPglucose → dTDP-4-oxo-6-deoxy-D-glucose + H2O  (cytosol)
   Genes: sag:SAG1198

5. dTDP-4-dehydro-6-deoxy-D-glucose 3,5-epimerase, EC 5.1.3.13
   dTDP-4-oxo-6-deoxy-D-glucose ⇌ dTDP-4-oxo-L-rhamnose  (cytosol)
   Genes: sag:SAG1199

6. Dtdp-4-Dehydrorhamnose Reductase, EC 1.1.1.133
   dTDP-4-oxo-L-rhamnose + NADPH + H+ ⇌ dTDP-rhamnose + NADP  (cytosol)
   Genes: sak:SAK_1459